One subsystem of The Consensus Genome-Scale Metabolic Model of Yeast (hongzhonglu/digital_cell_course), a genome-scale metabolic model of Saccharomyces cerevisiae S288C: 4 reactions and 3 genes.

1. itaconate-CoA ligase (ADP-forming), EC 6.2.1.5
   ATP + CoA + itaconate <=> ADP + itaconyl-CoA + phosphate  (mitochondrion)
   Genes: LSC2 and LSC1
   Evidence: PMID 9874242

2. spontaneous cis-aconitate(3-) to trans-aconitate
   cis-aconitate <=> trans-aconitate  (mitochondrion)
   Evidence: PMID 11329290

3. spontaneous cis-aconitate(3-) to trans-aconitate
   cis-aconitate <=> trans-aconitate  (cytoplasm)
   Evidence: PMID 11329290

4. 4-hydroxy-4-methyl-2-oxoglutarate pyruvate-lyase (pyruvate-forming), EC 4.1.3.17, 4.1.1.3
   4-hydroxy-4-methyl-2-oxoglutarate <=> 2 pyruvate  (cytoplasm)
   Genes: YER010C
   Note: added after new annotation (PR #142)

Subsystem: C5-branched dibasic acid metabolism